One subsystem of AGORA2 Klebsiella pneumoniae pneumoniae MGH78578, a genome-scale metabolic model of Klebsiella pneumoniae pneumoniae MGH78578, version 2.01: 30 reactions and 25 genes.
Reactions are grouped by the subsystem they have in other AGORA2 strains.

- D-Arabinose 5-phosphate + Water + Phosphoenolpyruvate ⇌ 3-Deoxy-D-manno-octulosonate 8-phosphate + hydrogenphosphate in the cytoplasm. 3-deoxy-D-manno-octulosonic-acid 8-phosphate synthease, reversible (EC 2.5.1.55), encoded by 272620.3.peg.2247.
- Water + 3-Deoxy-D-manno-octulosonate 8-phosphate → 3-Deoxy-D-manno-2-octulosonate + hydrogenphosphate in the cytoplasm. 3-deoxy-manno-octulosonate-8-phosphatase (EC 3.1.3.45), encoded by 272620.3.peg.3652.
- CTP + 3-Deoxy-D-manno-2-octulosonate → CMP-3-deoxy-D-manno-octulosonate + Diphosphate in the cytoplasm. 3-deoxy-manno-octulosonate cytidylyltransferase (EC 2.7.7.38), encoded by 272620.3.peg.962.
- CMP-3-deoxy-D-manno-octulosonate + KDO-lipid IV(A) ⇌ CMP + proton + KDO(2)-lipid IV(A) in the cytoplasm. 3-deoxy-D-manno-octulosonic acid transferase (EC 2.4.99.13), encoded by 272620.3.peg.4013.
- Dodecanoyl-ACP (n-C12:0ACP) + KDO(2)-lipid IV(A) → acyl carrier protein + KDO(2)-lipid IV(A) with laurate in the cytoplasm. Endotoxin Synthesis (lauroyl transferase) (EC 2.3.1.-), encoded by 272620.3.peg.1185.
- KDO(2)-lipid IV(A) with laurate + Myristoyl-ACP (n-C14:0ACP) → acyl carrier protein + KDO(2)-lipid (A) in the cytoplasm. Endotoxin Synthesis (myristoyl transferase) (EC 2.3.1.-), encoded by 272620.3.peg.1085 or 272620.3.peg.2386 or 272620.3.peg.500.
- ADP-L-glycero-D-manno-heptose + KDO(2)-lipid (A) → ADP + proton + heptosyl-kdo2-lipidA in the cytoplasm. heptosyltransferase I (LPS core synthesis) (EC 2.4.1.-), encoded by 272620.3.peg.4004.
- ADP-L-glycero-D-manno-heptose + heptosyl-kdo2-lipidA → ADP + proton + heptosyl-heptosyl-kdo2-lipidA in the cytoplasm. heptosyltransferase II (LPS core synthesis) (EC 2.4.1.-), encoded by 272620.3.peg.4003.
- ATP + heptosyl-heptosyl-kdo2-lipidA → ADP + proton + phospho-heptosyl-heptosyl-kdo2-lipidA in the cytoplasm. LPS heptose kinase I (LPS core synthesis) (EC 2.7.1.166), no gene assigned.
- ADP-L-glycero-D-manno-heptose + phospho-heptosyl-heptosyl-kdo2-lipidA → ADP + proton + heptosyl-phospho-heptosyl-heptosyl-kdo2-lipidA in the cytoplasm. heptosyltransferase III (LPS core synthesis) (EC 2.4.1.-), encoded by 272620.3.peg.4009.
- ATP + heptosyl-phospho-heptosyl-heptosyl-kdo2-lipidA → ADP + proton + phospho-heptosyl-phospho-heptosyl-heptosyl-kdo2-lipidA in the cytoplasm. LPS heptose kinase II (LPS core synthesis) (EC 2.7.1.167), no gene assigned.
- CMP-3-deoxy-D-manno-octulosonate + phospho-heptosyl-phospho-heptosyl-heptosyl-kdo2-lipidA → CMP + proton + kdo-phospho-heptosyl-phospho-heptosyl-heptosyl-kdo2-lipidA in the cytoplasm. 3-deoxy-D-manno-octulosonic acid transferase III (LPS core biosynthesis) (EC 2.4.99.12), encoded by 272620.3.peg.4005.
- dTDP-L-rhamnose + kdo-phospho-heptosyl-phospho-heptosyl-heptosyl-kdo2-lipidA → dTDP + proton + inner core oligosaccharide lipid A (E coli) in the cytoplasm. rhamnosyltransferase I (LPS core biosynthesis) (EC 2.4.1.-), no gene assigned.
- inner core oligosaccharide lipid A (E coli) + UDPglucose → glucosyl-inner core oligosaccharide lipid A + proton + UDP in the cytoplasm. glucosyltransferase I (LPS core synthesis) (EC 2.4.1.-), encoded by 272620.3.peg.4010.
- glucosyl-inner core oligosaccharide lipid A + UDPglucose → galactosyl-glucosyl-inner core oligosaccharide lipid A + proton + UDP in the cytoplasm. galactosyltransferase I (LPS core synthesis) (EC 2.4.1.-), no gene assigned.
- galactosyl-glucosyl-inner core oligosaccharide lipid A + UDPglucose → glucosyl-galactosyl-glucosyl-inner core oligosaccharide lipid A + proton + UDP in the cytoplasm. glucosyltransferase II (LPS core synthesis) (EC 2.4.1.-), no gene assigned.
- glucosyl-galactosyl-glucosyl-inner core oligosaccharide lipid A + UDPglucose → glucosyl-glucosyl-galactosyl-glucosyl-inner core oligosaccharide lipid A + proton + UDP in the cytoplasm. glucosyltransferase III (LPS core synthesis) (EC 2.4.1.-), no gene assigned.
- ADP-L-glycero-D-manno-heptose + glucosyl-glucosyl-galactosyl-glucosyl-inner core oligosaccharide lipid A → ADP + core oligosaccharide lipid A + proton in the cytoplasm. heptosyltransferase IV (LPS core synthesis) (EC 2.4.1.56), no gene assigned.
- CMP-3-deoxy-D-manno-octulosonate + 2,3,23-Tetrakis(beta-hydroxymyristoyl)-D-glucosaminyl-1,6-beta-D-glucosamine 1,4-bisphosphate → CMP + proton + KDO-lipid IV(A) in the cytoplasm. 3-deoxy-D-manno-octulosonic acid transferase (EC 2.4.99.12), encoded by 272620.3.peg.4013.
- Sedoheptulose 7-phosphate ⇌ D-Glycero-D-manno-heptose 7-phosphate in the cytoplasm. sedoheptulose 7-phosphate isomerase (reversible) (EC 5.3.1.-), encoded by 272620.3.peg.233 or 272620.3.peg.3602.
- ATP + D-Glycero-D-manno-heptose 7-phosphate → ADP + D-Glycero-D-manno-heptose 1,7-bisphosphate + proton in the cytoplasm. D-glycero-D-manno-heptose 7-phosphate kinase (EC 2.7.1.167, 2.7.7.70), encoded by 272620.3.peg.3462.
- D-Glycero-D-manno-heptose 1,7-bisphosphate + Water → D-Glycero-D-manno-heptose 1-phosphate + hydrogenphosphate in the cytoplasm. D-glycero-D-manno-heptose 1,7-bisphosphate phosphatase (EC 3.1.3.82, 3.1.3.83), encoded by 272620.3.peg.218.
- ATP + D-Glycero-D-manno-heptose 1-phosphate + proton → ADP-D-glycero-D-manno-heptose + Diphosphate in the cytoplasm. D-glycero-D-manno-hepose 1-phosphate adenyltransferase (EC 2.7.1.167, 2.7.7.70), encoded by 272620.3.peg.3462.
- ADP-D-glycero-D-manno-heptose → ADP-L-glycero-D-manno-heptose in the cytoplasm. ADP-D-glycero-D-manno-heptose epimerase (EC 5.1.3.20), encoded by 272620.3.peg.4002.
- dTDP-4-dehydro-6-deoxy-L-mannose(2-) + proton + Nicotinamide adenine dinucleotide phosphate - reduced ⇌ dTDP-L-rhamnose + Nicotinamide adenine dinucleotide phosphate in the cytoplasm. dTDP-4-dehydrorhamnose reductase, reversible (EC 1.1.1.133), encoded by 272620.3.peg.2495 or 272620.3.peg.2501.
- Water + UDP-3-O-(3-hydroxytetradecanoyl)-N-acetylglucosamine → Acetate + UDP-3-O-(3-hydroxytetradecanoyl)-D-glucosamine in the cytoplasm. UDP-3-O-acetylglucosamine deacetylase (EC 3.5.1.108), encoded by 272620.3.peg.101.
- (R)-3-Hydroxytetradecanoyl-[acyl-carrier protein] + UDP-3-O-(3-hydroxytetradecanoyl)-D-glucosamine → acyl carrier protein + proton + UDP-2,3-bis(3-hydroxytetradecanoyl)glucosamine in the cytoplasm. UDP-3-O-(3-hydroxymyristoyl)glucosamine acyltransferase (EC 2.3.1.191), encoded by 272620.3.peg.196.
- 2,3-Bis(3-hydroxytetradecanoyl)-beta-D-glucosaminyl 1-phosphate + UDP-2,3-bis(3-hydroxytetradecanoyl)glucosamine → proton + Lipid A Disaccharide + UDP in the cytoplasm. Lipid A disaccaride synthase (EC 2.4.1.182), encoded by 272620.3.peg.199.
- ATP + Lipid A Disaccharide → ADP + proton + 2,3,23-Tetrakis(beta-hydroxymyristoyl)-D-glucosaminyl-1,6-beta-D-glucosamine 1,4-bisphosphate in the cytoplasm. Tetraacyldisaccharide 4kinase (EC 2.7.1.130), encoded by 272620.3.peg.959.
- Water + UDP-2,3-bis(3-hydroxytetradecanoyl)glucosamine → 2 proton + 2,3-Bis(3-hydroxytetradecanoyl)-beta-D-glucosaminyl 1-phosphate + UMP in the cytoplasm. UDP-sugar hydrolase (EC 3.6.1.45), encoded by 272620.3.peg.485.

Subsystem: Lipopolysaccharide biosynthesis